AGORA2 Enterococcus faecalis ERV37: Vitamin A metabolism
Organism: Enterococcus faecalis ERV37
4 reactions and 8 genes.

- Nicotinamide adenine dinucleotide + All-trans-Retinol <=> proton + Nicotinamide adenine dinucleotide - reduced + All-trans-Retinal in the cytosol. Retinol Dehydrogenase (All-Trans) (EC 1.1.1.1, 1.1.1.105), encoded by HMPREF1333_RS18805 or WP_002382342.1 or HMPREF1333_RS16380 or HMPREF1333_RS07050 or WP_002359028.1. Rhea 21287; KEGG R02124; MetaNetX MNXR103439.
- All-trans-Retinol <=> 11-cis-retinol in the cytosol. Retinol Isomerase (11-Cis) (EC 5.2.1.7), encoded by WP_002357096.1. MetaNetX MNXR104002.
- Palmitoyl-CoA (n-C16:0CoA) + 11-cis-retinol <=> 11-Cis-Retinyl-Palmitate + Coenzyme A in the cytosol. Long-Chain-Alcohol O-Fatty-Acyltransferase (EC 2.3.1.75, 2.3.1.76, 2.3.1.135), encoded by HMPREF1333_RS06805 or WP_002355836.1. KEGG R08381.
- Acyl coenzyme A + All-trans-Retinol <=> Retinyl Ester + Coenzyme A + proton in the cytosol. Acyl-CoA:retinol O-acyltransferase, encoded by WP_002355836.1 or HMPREF1333_RS06805.

Genes: HMPREF1333_RS06805, WP_002355836.1, HMPREF1333_RS18805, WP_002382342.1, HMPREF1333_RS16380, HMPREF1333_RS07050, WP_002359028.1, WP_002357096.1